One subsystem of SRR9205772.asm1 (Gibbons-Lab/2021_microbiome_course_data), a genome-scale metabolic model of an organism or community that the file does not name: 211 reactions and 77 genes (part 1 of 2).
The model file names no subsystems; reactions are grouped by the subsystem or pathway that their identifiers have in BiGG, VMH, KEGG or MetaCyc, so a group may be only a fragment of its pathway.

1. 1,2 diacylglycerol transport via flipping (periplasm to cytoplasm, n-C12:0)
   1,2-Diacyl-sn-glycerol (didodecanoyl, n-C12:0) [periplasm] => 1,2-Diacyl-sn-glycerol (didodecanoyl, n-C12:0) [cytosol]

2. 1,2 diacylglycerol transport via flipping (periplasm to cytoplasm, n-C14:0)
   1,2-Diacyl-sn-glycerol (ditetradecanoyl, n-C14:0) [periplasm] => 1,2-Diacyl-sn-glycerol (ditetradecanoyl, n-C14:0) [cytosol]

3. 1,2 diacylglycerol transport via flipping (periplasm to cytoplasm, n-C14:1)
   1,2-Diacyl-sn-glycerol (ditetradec-7-enoyl, n-C14:1) [periplasm] => 1,2-Diacyl-sn-glycerol (ditetradec-7-enoyl, n-C14:1) [cytosol]

4. 1,2 diacylglycerol transport via flipping (periplasm to cytoplasm, n-C16:0)
   1,2-Diacyl-sn-glycerol (dihexadecanoyl, n-C16:0) [periplasm] => 1,2-Diacyl-sn-glycerol (dihexadecanoyl, n-C16:0) [cytosol]

5. 1,2 diacylglycerol transport via flipping (periplasm to cytoplasm, n-C16:1)
   1,2-Diacyl-sn-glycerol (dihexadec-9-enoyl, n-C16:1) [periplasm] => 1,2-Diacyl-sn-glycerol (dihexadec-9-enoyl, n-C16:1) [cytosol]

6. 1,2 diacylglycerol transport via flipping (periplasm to cytoplasm, n-C18:0)
   1,2-Diacyl-sn-glycerol (dioctadecanoyl, n-C18:0) [periplasm] => 1,2-Diacyl-sn-glycerol (dioctadecanoyl, n-C18:0) [cytosol]

7. 1,2 diacylglycerol transport via flipping (periplasm to cytoplasm, n-C18:1)
   1,2-Diacyl-sn-glycerol (dioctadec-11-enoyl, n-C18:1) [periplasm] => 1,2-Diacyl-sn-glycerol (dioctadec-11-enoyl, n-C18:1) [cytosol]

8. (R)-Propane-1,2-diol facilitated transport (periplasm)
   (R)-Propane-1,2-diol [periplasm] <=> (R)-Propane-1,2-diol [cytosol]
   Genes: k141_124_220

9. (S)-Propane-1,2-diol facilitated transport (periplasm)
   (S)-Propane-1,2-diol [periplasm] <=> (S)-Propane-1,2-diol [cytosol]
   Genes: k141_124_220

10. 2 5 diketo D gluconate transport via proton symport  reversible  periplasm
   2,5-diketo-D-gluconate [periplasm] + H+ [periplasm] => 2,5-diketo-D-gluconate [cytosol] + H+ [cytosol]

11. 2-Acyl-sn-glycero-3-phosphoethanolamine (n-C12:0) transporter via facilitated diffusion (periplasm)
   2-Acyl-sn-glycero-3-phosphoethanolamine (n-C12:0) [periplasm] => 2-Acyl-sn-glycero-3-phosphoethanolamine (n-C12:0) [cytosol]

12. 2-Acyl-sn-glycero-3-phosphoethanolamine (n-C14:0) transporter via facilitated diffusion (periplasm)
   2-Acyl-sn-glycero-3-phosphoethanolamine (n-C14:0) [periplasm] => 2-Acyl-sn-glycero-3-phosphoethanolamine (n-C14:0) [cytosol]

13. 2-Acyl-sn-glycero-3-phosphoethanolamine (n-C14:1) transporter via facilitated diffusion (periplasm)
   2-Acyl-sn-glycero-3-phosphoethanolamine (n-C14:1) [periplasm] => 2-Acyl-sn-glycero-3-phosphoethanolamine (n-C14:1) [cytosol]

14. 2-Acyl-sn-glycero-3-phosphoethanolamine (n-C16:1) transporter via facilitated diffusion (periplasm)
   2-Acyl-sn-glycero-3-phosphoethanolamine (n-C16:1) [periplasm] => 2-Acyl-sn-glycero-3-phosphoethanolamine (n-C16:1) [cytosol]

15. 2-Acyl-sn-glycero-3-phosphoethanolamine (n-C18:0) transporter via facilitated diffusion (periplasm)
   2-Acyl-sn-glycero-3-phosphoethanolamine (n-C18:0) [periplasm] => 2-Acyl-sn-glycero-3-phosphoethanolamine (n-C18:0) [cytosol]

16. 2-Acyl-sn-glycero-3-phosphoethanolamine (n-C18:1) transporter via facilitated diffusion (periplasm)
   2-Acyl-sn-glycero-3-phosphoethanolamine (n-C18:1) [periplasm] => 2-Acyl-sn-glycero-3-phosphoethanolamine (n-C18:1) [cytosol]

17. 2-Acyl-sn-glycero-3-phosphoglycerol (n-C12:0) transporter via facilitated diffusion (periplasm)
   2-Acyl-sn-glycero-3-phosphoglycerol (n-C12:0) [periplasm] => 2-Acyl-sn-glycero-3-phosphoglycerol (n-C12:0) [cytosol]

18. 2-Acyl-sn-glycero-3-phosphoglycerol (n-C14:1) transporter via facilitated diffusion (periplasm)
   2-Acyl-sn-glycero-3-phosphoglycerol (n-C14:1) [periplasm] => 2-Acyl-sn-glycero-3-phosphoglycerol (n-C14:1) [cytosol]

19. 2-Acyl-sn-glycero-3-phosphoglycerol (n-C16:0) transporter via facilitated diffusion (periplasm)
   2-Acyl-sn-glycero-3-phosphoglycerol (n-C16:0) [periplasm] => 2-Acyl-sn-glycero-3-phosphoglycerol (n-C16:0) [cytosol]

20. 2-Acyl-sn-glycero-3-phosphoglycerol (n-C16:1) transporter via facilitated diffusion (periplasm)
   2-Acyl-sn-glycero-3-phosphoglycerol (n-C16:1) [periplasm] => 2-Acyl-sn-glycero-3-phosphoglycerol (n-C16:1) [cytosol]

21. 2-Acyl-sn-glycero-3-phosphoglycerol (n-C18:1) transporter via facilitated diffusion (periplasm)
   2-Acyl-sn-glycero-3-phosphoglycerol (n-C18:1) [periplasm] => 2-Acyl-sn-glycero-3-phosphoglycerol (n-C18:1) [cytosol]

22. 2 ketogluconate transporter
   2-Dehydro-D-gluconate [periplasm] + H+ [periplasm] => 2-Dehydro-D-gluconate [cytosol] + H+ [cytosol]

23. 4 Oxopentanoate transport via Na symport
   4 Oxopentanoate [periplasm] + Sodium [periplasm] => 4 Oxopentanoate [cytosol] + Sodium [cytosol]

24. N-Acetyl-D-glucosamine transport via PEP:Pyr PTS  (periplasm)
   N-Acetyl-D-glucosamine [periplasm] + Phosphoenolpyruvate [cytosol] => N-Acetyl-D-glucosamine 6-phosphate [cytosol] + Pyruvate [cytosol]
   Genes: k141_75_104

25. Adenine transport via proton symport (reversible) (periplasm)
   Adenine [periplasm] + H+ [periplasm] => Adenine [cytosol] + H+ [cytosol]
   Genes: k141_20_7

26. Adenosine transport in via proton symport (periplasm)
   Adenosine [periplasm] + H+ [periplasm] => Adenosine [cytosol] + H+ [cytosol]
   Genes: k141_104_141

27. D-alanyl-D-alanine (DalaDala) transport via ABC system (periplasm)
   D-Alanyl-D-alanine [periplasm] + ATP [cytosol] + H2O [cytosol] => ADP [cytosol] + D-Alanyl-D-alanine [cytosol] + H+ [cytosol] + Phosphate [cytosol]
   Genes: k141_98_180

28. L-alanine transport via ABC system (periplasm)
   L-Alanine [periplasm] + ATP [cytosol] + H2O [cytosol] => ADP [cytosol] + L-Alanine [cytosol] + H+ [cytosol] + Phosphate [cytosol]
   Genes: k141_104_122 or k141_17_6 or (k141_122_21 and k141_17_6)

29. Ampicilin transport  periplasm
   Ampicillin [periplasm] => Ampicillin [cytosol]

30. Arginine/agmatine antiport (periplasm)
   Agmatine [cytosol] + L-Arginine [periplasm] <=> Agmatine [periplasm] + L-Arginine [cytosol]

31. L-arginine transport via ABC system (periplasm), EC 3.6.3.21
   L-Arginine [periplasm] + ATP [cytosol] + H2O [cytosol] => ADP [cytosol] + L-Arginine [cytosol] + H+ [cytosol] + Phosphate [cytosol]
   Genes: k141_102_91 or k141_122_233 or k141_50_69 or k141_66_12

32. L-aspartate transport via ABC system (periplasm), EC 3.6.3.21
   L-Aspartate [periplasm] + ATP [cytosol] + H2O [cytosol] => ADP [cytosol] + L-Aspartate [cytosol] + H+ [cytosol] + Phosphate [cytosol]
   Genes: k141_17_8 or k141_66_12

33. L-aspartate uptake via facillitated diffusion
   L-Aspartate [periplasm] <=> L-Aspartate [cytosol]
   Genes: k141_31_110

34. Succinate:aspartate antiporter (periplasm)
   L-Aspartate [periplasm] + Succinate [cytosol] <=> L-Aspartate [cytosol] + Succinate [periplasm]
   Genes: k141_125_10

35. Succinate transport via diffusion in (periplasm)
   Succinate [periplasm] <=> Succinate [cytosol]
   Genes: k141_31_110

36. Succinate:fumarate antiporter (periplasm)
   Fumarate [periplasm] + Succinate [cytosol] <=> Fumarate [cytosol] + Succinate [periplasm]
   Genes: k141_125_10

37. Fumarate transport via diffusion in (periplasm)
   Fumarate [periplasm] <=> Fumarate [cytosol]
   Genes: k141_31_110

38. Succintate transport via proton symport (3 H) (periplasm)
   3 H+ [periplasm] + Succinate [periplasm] => 3 H+ [cytosol] + Succinate [cytosol]
   Genes: k141_125_10

39. Succinate:malate antiporter (periplasm)
   L-Malate [periplasm] + Succinate [cytosol] <=> L-Malate [cytosol] + Succinate [periplasm]
   Genes: k141_125_10

40. Succinate:D-tartrate antiporter (periplasm)
   Succinate [cytosol] + D-tartrate [periplasm] <=> Succinate [periplasm] + D-tartrate [cytosol]
   Genes: k141_125_10

41. D Tartrate facilitated transport periplasm
   D-tartrate [periplasm] <=> D-tartrate [cytosol]
   Genes: k141_65_58

42. L-asparate transport via proton symport (3 H) (periplasm)
   L-Aspartate [periplasm] + 3 H+ [periplasm] => L-Aspartate [cytosol] + 3 H+ [cytosol]
   Genes: k141_125_10

43. L-aspartate transport in via proton symport (periplasm)
   L-Aspartate [periplasm] + H+ [periplasm] => L-Aspartate [cytosol] + H+ [cytosol]
   Genes: k141_122_122

44. Bicarbonate transport via ABC system (periplasm)
   ATP [cytosol] + H2O [cytosol] + Bicarbonate [periplasm] => ADP [cytosol] + H+ [cytosol] + Bicarbonate [cytosol] + Phosphate [cytosol]
   Genes: k141_89_5

45. Calcium transport via ABC system (periplasm), EC 3.6.3.8
   ATP [cytosol] + Calcium [periplasm] + H2O [cytosol] => ADP [cytosol] + Calcium [cytosol] + H+ [cytosol] + Phosphate [cytosol]
   Genes: k141_55_13

46. Cadmium (Cd+2) transport out via proton antiport (periplasm)
   Cadmium [cytosol] + H+ [periplasm] + Potassium [periplasm] => Cadmium [periplasm] + H+ [cytosol] + Potassium [cytosol]
   Genes: k141_121_117 or (k141_121_117 and k141_121_118)

47. L-Cysteinylglycine (Cys-Gly) transport via ABC system (periplasm)
   ATP [cytosol] + Cys Gly [periplasm] + H2O [cytosol] => ADP [cytosol] + Cys Gly [cytosol] + H+ [cytosol] + Phosphate [cytosol]
   Genes: k141_98_180

48. Choline transport via ABC system (periplasm)
   ATP [cytosol] + Choline [periplasm] + H2O [cytosol] => ADP [cytosol] + Choline [cytosol] + H+ [cytosol] + Phosphate [cytosol]
   Genes: k141_77_33 or (k141_77_32 and k141_77_33)

49. Chloramphenicol transport via diffusion  periplasm to cytosol
   Chloramphenicol [periplasm] => Chloramphenicol [cytosol]

50. CO2 transporter via diffusion (periplasm)
   CO2 [periplasm] <=> CO2 [cytosol]
   Genes: none (spontaneous)

51. Cobalt transport out via proton antiporter (periplasm)
   Co2+ [cytosol] + H+ [periplasm] + Potassium [periplasm] => Co2+ [periplasm] + H+ [cytosol] + Potassium [cytosol]
   Genes: k141_121_117 or (k141_121_117 and k141_121_118)

52. L-carnitine transport via ABC system (periplasm)
   ATP [cytosol] + L-Carnitine [periplasm] + H2O [cytosol] => ADP [cytosol] + L-Carnitine [cytosol] + H+ [cytosol] + Phosphate [cytosol]
   Genes: k141_77_33 or (k141_77_32 and k141_77_33)

53. Crotonobetaine transport via ABC system (periplasm)
   ATP [cytosol] + Crotonobetaine [periplasm] + H2O [cytosol] => ADP [cytosol] + Crotonobetaine [cytosol] + H+ [cytosol] + Phosphate [cytosol]
   Genes: k141_77_32 and k141_77_33

54. Cronobetaine outward transport (H+ antiport)
   Crotonobetaine [periplasm] + H+ [periplasm] <=> Crotonobetaine [cytosol] + H+ [cytosol]

55. Copper transport via ABC system (periplasm), EC 3.6.3.4
   ATP [cytosol] + Copper [periplasm] + H2O [cytosol] => ADP [cytosol] + Copper [cytosol] + H+ [cytosol] + Phosphate [cytosol]
   Genes: k141_122_41 or k141_34_227

56. Cytidine transport in via proton symport (periplasm)
   Cytidine [periplasm] + H+ [periplasm] => Cytidine [cytosol] + H+ [cytosol]
   Genes: k141_104_141

57. Co transport via diffusion (periplasm to cytosol)
   Carbon monoxide [periplasm] <=> Carbon monoxide [cytosol]
   Genes: none (spontaneous)

58. Deoxyadenosine transport in via proton symport (periplasm)
   Deoxyadenosine [periplasm] + H+ [periplasm] => Deoxyadenosine [cytosol] + H+ [cytosol]
   Genes: k141_104_141

59. D-alanine transport via ABC peptide transporter
   D-Alanine [periplasm] + ATP [cytosol] + H2O [cytosol] => ADP [cytosol] + D-Alanine [cytosol] + H+ [cytosol] + Phosphate [cytosol]

60. Deoxycytidine transport in via proton symport (periplasm)
   Deoxycytidine [periplasm] + H+ [periplasm] => Deoxycytidine [cytosol] + H+ [cytosol]
   Genes: k141_104_141

61. Deoxyguanosine transport in via proton symport (periplasm)
   Deoxyguanosine [periplasm] + H+ [periplasm] => Deoxyguanosine [cytosol] + H+ [cytosol]
   Genes: k141_104_141

62. Deoxyinosine transport in via proton symport (periplasm)
   Deoxyinosine [periplasm] + H+ [periplasm] => Deoxyinosine [cytosol] + H+ [cytosol]
   Genes: k141_104_141

63. Deoxy D ribose transport via proton symport periplasm
   Deoxyribose [periplasm] + H+ [periplasm] => Deoxyribose [cytosol] + H+ [cytosol]
   Genes: k141_124_304

64. Deoxyuridine transport in via proton symport (periplasm)
   Deoxyuridine [periplasm] + H+ [periplasm] => Deoxyuridine [cytosol] + H+ [cytosol]
   Genes: k141_104_141

65. 1-deoxy-d-xyluose transport
   1-deoxy-D-xylulose [periplasm] + H+ [periplasm] => 1-deoxy-D-xylulose [cytosol] + H+ [cytosol]

66. D-lactate transport via proton symport (periplasm)
   H+ [periplasm] + D-Lactate [periplasm] => H+ [cytosol] + D-Lactate [cytosol]
   Genes: k141_102_73

67. Fatty-acid--CoA ligase (butanoate transport via vectoral Co-A coupling)
   ATP [cytosol] + Butyrate (n-C4:0) [periplasm] + CoA [cytosol] + H+ [periplasm] => AMP [cytosol] + Butanoyl-CoA [cytosol] + H+ [cytosol] + Diphosphate [cytosol]
   Genes: k141_5_43

68. Fatty-acid--CoA ligase (isovalerate transport via vectoral Co-A coupling)
   3-Methylbutanoic acid [periplasm] + ATP [cytosol] + CoA [cytosol] + H+ [periplasm] => AMP [cytosol] + H+ [cytosol] + Isovaleryl-CoA [cytosol] + Diphosphate [cytosol]
   Genes: k141_5_43

69. Fatty-acid--CoA ligase (pentanoate / valerate transport via vectoral Co-A coupling)
   ATP [cytosol] + CoA [cytosol] + H+ [periplasm] + Pentanoate [periplasm] => AMP [cytosol] + H+ [cytosol] + Diphosphate [cytosol] + Pentanoyl-CoA [cytosol]
   Genes: k141_111_20 or k141_22_12 or k141_5_43

70. Formaldehyde transport via diffusion (periplasm)
   Formaldehyde [periplasm] <=> Formaldehyde [cytosol]
   Genes: none (spontaneous)

71. Iron (III) transport via ABC system (GTP) (periplasm)
   Iron (Fe3+) [periplasm] + GTP [cytosol] + H2O [cytosol] => Iron (Fe3+) [cytosol] + GDP [cytosol] + H+ [cytosol] + Phosphate [cytosol]
   Genes: k141_42_38

72. Enterochelin transport2 via ABC system periplasm
   ATP [cytosol] + Enterochelin [cytosol] + H2O [cytosol] => ADP [cytosol] + Enterochelin [periplasm] + H+ [cytosol] + Phosphate [cytosol]
   Genes: k141_34_94

73. Fructose transport via PEP:Pyr PTS (f6p generating) (periplasm)
   D-Fructose [periplasm] + Phosphoenolpyruvate [cytosol] => D-Fructose 6-phosphate [cytosol] + Pyruvate [cytosol]
   Genes: k141_75_104

74. D-fructose transport via PEP:Pyr PTS (periplasm)
   D-Fructose [periplasm] + Phosphoenolpyruvate [cytosol] => D-Fructose 1-phosphate [cytosol] + Pyruvate [cytosol]
   Genes: k141_75_104

75. L-fucose transport via proton symport (periplasm)
   L-Fucose [periplasm] + H+ [periplasm] => L-Fucose [cytosol] + H+ [cytosol]
   Genes: k141_124_304

76. Fumarate transport via proton symport (3 H) (periplasm)
   Fumarate [periplasm] + 3 H+ [periplasm] => Fumarate [cytosol] + 3 H+ [cytosol]
   Genes: k141_125_10

77. D-galactarte transport via proton symport, reversible (periplasm)
   D-Galactarate [periplasm] + H+ [periplasm] => D-Galactarate [cytosol] + H+ [cytosol]
   Genes: k141_102_84 or k141_122_157

78. D-galactose transport via ABC system (periplasm), EC 3.6.3.17
   ATP [cytosol] + D-Galactose [periplasm] + H2O [cytosol] => ADP [cytosol] + D-Galactose [cytosol] + H+ [cytosol] + Phosphate [cytosol]
   Genes: k141_122_21

79. D-galactose transport in via proton symport (periplasm)
   D-Galactose [periplasm] + H+ [periplasm] => D-Galactose [cytosol] + H+ [cytosol]
   Genes: k141_108_29

80. D-glucuronate transport via proton symport, reversible (periplasm)
   D-Glucuronate [periplasm] + H+ [periplasm] => D-Glucuronate [cytosol] + H+ [cytosol]
   Genes: k141_85_151

81. D-glucose transport via PEP:Pyr PTS (periplasm)
   D-Glucose [periplasm] + Phosphoenolpyruvate [cytosol] => D-Glucose 6-phosphate [cytosol] + Pyruvate [cytosol]
   Genes: k141_75_104

82. D-glucose transport in via proton symport (periplasm)
   D-Glucose [periplasm] + H+ [periplasm] => D-Glucose [cytosol] + H+ [cytosol]
   Genes: k141_108_29 or k141_98_125

83. L-glutamine transport via ABC system (periplasm), EC 3.6.3.21
   ATP [cytosol] + L-Glutamine [periplasm] + H2O [cytosol] => ADP [cytosol] + L-Glutamine [cytosol] + H+ [cytosol] + Phosphate [cytosol]
   Genes: k141_111_124 or k141_50_69

84. 4-aminobutyrate/glutamate antiport (periplasm)
   4-Aminobutanoate [cytosol] + L-Glutamate [periplasm] <=> 4-Aminobutanoate [periplasm] + L-Glutamate [cytosol]
   Genes: k141_55_41

85. L-glutamate transport via ABC system (periplasm), EC 3.6.3.21
   ATP [cytosol] + L-Glutamate [periplasm] + H2O [cytosol] => ADP [cytosol] + L-Glutamate [cytosol] + H+ [cytosol] + Phosphate [cytosol]
   Genes: k141_17_8 or k141_66_12

86. L-glutamate transport via proton symport, reversible (periplasm)
   L-Glutamate [periplasm] + H+ [periplasm] => L-Glutamate [cytosol] + H+ [cytosol]
   Genes: k141_122_122

87. Glyceraldehyde facilitated diffusion (periplasm)
   D-Glyceraldehyde [periplasm] <=> D-Glyceraldehyde [cytosol]
   Genes: k141_124_220

88. Glycolate transport via proton symport, reversible (periplasm)
   Glycolate [periplasm] + H+ [periplasm] => Glycolate [cytosol] + H+ [cytosol]
   Genes: k141_102_73

89. Glycerol transport via channel (periplasm)
   Glycerol [cytosol] <=> Glycerol [periplasm]
   Genes: k141_124_220 (can also be spontaneous)

90. Glycine transport via facillitated diffusion
   Glycine [cytosol] <=> Glycine [periplasm]
   Genes: k141_124_220

91. Guanosine transport in via proton symport (periplasm)
   Guanosine [periplasm] + H+ [periplasm] => Guanosine [cytosol] + H+ [cytosol]
   Genes: k141_104_141

92. Glutathione export via ABC system (cytoplasm to periplasm)
   ATP [cytosol] + Reduced glutathione [cytosol] + H2O [cytosol] => ADP [cytosol] + Reduced glutathione [periplasm] + H+ [cytosol] + Phosphate [cytosol]
   Genes: k141_102_156 or k141_34_94 or k141_5_55 or (k141_5_55 and k141_98_180)

93. Guanine transport in via proton symport (periplasm)
   Guanine [periplasm] + H+ [periplasm] => Guanine [cytosol] + H+ [cytosol]
   Genes: k141_20_7

94. Guanine transport via diffusion (periplasm)
   Guanine [periplasm] <=> Guanine [cytosol]
   Genes: k141_20_7

95. H2O transport via diffusion (periplasm)
   H2O [periplasm] <=> H2O [cytosol]
   Genes: k141_124_220 (can also be spontaneous)

96. Hydrogen transport diffusion (periplasm)
   Hydrogen [periplasm] <=> Hydrogen [cytosol]
   Genes: (k141_124_240 and k141_124_242) (can also be spontaneous)

97. Mercury  Hg2  transport via diffusion  periplasm to cytoplasm
   Mercury charged 2 [periplasm] => Mercury charged 2 [cytosol]

98. L-histidine transport via ABC system (periplasm), EC 3.6.3.21
   ATP [cytosol] + H2O [cytosol] + L-Histidine [periplasm] => ADP [cytosol] + H+ [cytosol] + L-Histidine [cytosol] + Phosphate [cytosol]
   Genes: k141_104_122 or k141_66_12

99. H+/K+ gastric/non-gastric P-ATPase and ABC ATPase (periplasm), EC 3.6.3.10, 3.6.3.12
   ATP [cytosol] + H2O [cytosol] + Potassium [periplasm] => ADP [cytosol] + H+ [periplasm] + Potassium [cytosol] + Phosphate [cytosol]
   Genes: k141_107_3 and k141_107_4 and k141_107_5

100. L-isoleucine transport via ABC system (periplasm)
   ATP [cytosol] + H2O [cytosol] + L-Isoleucine [periplasm] => ADP [cytosol] + H+ [cytosol] + L-Isoleucine [cytosol] + Phosphate [cytosol]
   Genes: k141_17_6 or k141_66_12 or (k141_122_21 and k141_17_6)

101. Indole transport via proton symport, irreversible (periplasm)
   H+ [periplasm] + Indole [periplasm] => H+ [cytosol] + Indole [cytosol]
   Genes: k141_34_150 or (k141_122_224 and k141_34_150) or (k141_34_150 and k141_98_193)

102. Inosine transport in via proton symport (periplasm)
   H+ [periplasm] + Inosine [periplasm] => H+ [cytosol] + Inosine [cytosol]
   Genes: k141_104_141

103. Lactose transport via proton aniport (periplasm)
   H+ [periplasm] + Lactose [cytosol] => H+ [cytosol] + Lactose [periplasm]
   Genes: k141_31_44

104. L-leucine transport via ABC system (periplasm)
   ATP [cytosol] + H2O [cytosol] + L-Leucine [periplasm] => ADP [cytosol] + H+ [cytosol] + L-Leucine [cytosol] + Phosphate [cytosol]
   Genes: k141_104_122 or k141_17_6 or k141_66_12 or (k141_122_21 and k141_17_6)

105. L-Lyxose transport via proton symport (periplasm)
   H+ [periplasm] + L-Lyxose [periplasm] => H+ [cytosol] + L-Lyxose [cytosol]
   Genes: k141_111_9

106. L-lactate reversible transport via proton symport (periplasm)
   H+ [periplasm] + L-Lactate [periplasm] => H+ [cytosol] + L-Lactate [cytosol]
   Genes: k141_102_73

107. Maltohexaose transport via ABC system (periplasm)
   ATP [cytosol] + H2O [cytosol] + Maltohexaose [periplasm] => ADP [cytosol] + H+ [cytosol] + Maltohexaose [cytosol] + Phosphate [cytosol]
   Genes: k141_102_104 or k141_37_12

108. Maltose transport via ABC system (periplasm), EC 3.6.3.19
   ATP [cytosol] + H2O [cytosol] + Maltose [periplasm] => ADP [cytosol] + H+ [cytosol] + Maltose [cytosol] + Phosphate [cytosol]
   Genes: k141_102_104 or k141_37_12

109. Maltose transport via PEP:Pyr PTS (periplasm)
   Maltose [periplasm] + Phosphoenolpyruvate [cytosol] => Maltose 6'-phosphate [cytosol] + Pyruvate [cytosol]
   Genes: k141_75_104

110. Malate transport via proton symport (3 H) (periplasm)
   3 H+ [periplasm] + L-Malate [periplasm] => 3 H+ [cytosol] + L-Malate [cytosol]
   Genes: k141_125_10

111. D-mannose transport via PEP:Pyr PTS (periplasm)
   D-Mannose [periplasm] + Phosphoenolpyruvate [cytosol] => D-Mannose 6-phosphate [cytosol] + Pyruvate [cytosol]
   Genes: k141_75_104

112. Methanol reversible transport via diffusion (periplasm)
   Methanol [periplasm] <=> Methanol [cytosol]
   Genes: none (spontaneous)

113. L-methionine transport via ABC system (periplasm)
   ATP [cytosol] + H2O [cytosol] + L-Methionine [periplasm] => ADP [cytosol] + H+ [cytosol] + L-Methionine [cytosol] + Phosphate [cytosol]
   Genes: k141_66_12 or k141_98_16 or (k141_115_14 and k141_98_16) or (k141_115_14 and k141_98_167)

114. Magnesium transport in via proton symport (periplasm)
   H+ [periplasm] + Magnesium [periplasm] => H+ [cytosol] + Magnesium [cytosol]
   Genes: k141_124_171

Subsystem: Transport, Inner Membrane